One subsystem of Oxford Tomato Core Model (cropsinsilico/ODE_FBA_Photosynthesis2021), a genome-scale metabolic model of an organism or community that the file does not name: 17 reactions.

1. FUMHYDR-RXN:Fumarate hydratase, EC 4.2.1.2
   H2O + Fumarate <=> L-Malate  (cytoplasm)

2. MALATE-DEH-RXN:Malate dehydrogenase, EC 1.1.1.37
   L-Malate + NAD <=> NADH + OXALACETIC_ACID + H+  (cytoplasm)

3. ACONITATEDEHYDR-RXN:Aconitate hydratase, EC 4.2.1.3
   Citrate <=> CIS-ACONITATE + H2O  (cytoplasm)

4. ACONITATEHYDR-RXN:NIL, EC 4.2.1.3
   CIS-ACONITATE + H2O <=> THREO-DS-ISO-CITRATE  (cytoplasm)

5. MALATE-DEH-RXN:Malate dehydrogenase, EC 1.1.1.37
   L-Malate + NAD <=> H+ + OXALACETIC_ACID + NADH  (plastid)

6. MALATE-DEH-RXN:Malate dehydrogenase, EC 1.1.1.37
   L-Malate + NAD <=> H+ + NADH + OXALACETIC_ACID  (peroxisome)

7. CITSYN-RXN:Citrate (si)-synthase, EC 2.3.3.1
   OXALACETIC_ACID + H2O + ACETYL-COA => Citrate + CO-A + H+  (peroxisome)

8. FUMHYDR-RXN:Fumarate hydratase, EC 4.2.1.2
   H2O + Fumarate <=> L-Malate  (mitochondrion)

9. MALATE-DEH-RXN:Malate dehydrogenase, EC 1.1.1.37
   L-Malate + NAD <=> NADH + OXALACETIC_ACID + H+  (mitochondrion)

10. CITSYN-RXN:Citrate (si)-synthase, EC 2.3.3.1
   H2O + OXALACETIC_ACID + ACETYL-COA => CO-A + Citrate + H+  (mitochondrion)

11. ACONITATEDEHYDR-RXN:Aconitate hydratase, EC 4.2.1.3
   Citrate <=> H2O + CIS-ACONITATE  (mitochondrion)

12. ACONITATEHYDR-RXN:NIL, EC 4.2.1.3
   H2O + CIS-ACONITATE <=> THREO-DS-ISO-CITRATE  (mitochondrion)

13. ISOCITRATE-DEHYDROGENASE-NAD+-RXN:Isocitrate dehydrogenase (NAD+), EC 1.1.1.41
   NAD + THREO-DS-ISO-CITRATE => 2-KETOGLUTARATE + CARBON-DIOXIDE + NADH  (mitochondrion)

14. 2OXOGLUTARATEDEH-RXN:NIL
   CO-A + 2-KETOGLUTARATE + NAD => SUC-COA + NADH + CARBON-DIOXIDE  (mitochondrion)

15. SUCCCOASYN-RXN:Succinate--CoA ligase (ADP-forming), EC 6.2.1.5
   0.2 aADP + Pi + SUC-COA + 0.8 ADP => 0.1 H+ + Succinate + 0.9 ATP + CO-A + 0.1 aATP  (mitochondrion)

16. SUCCINATE-DEHYDROGENASE-UBIQUINONE-RXN:Succinate dehydrogenase (ubiquinone), EC 1.3.5.1
   UBIQUINONE [mitochondrion innermembrane interacting with cristal space] + Succinate [mitochondrion] => Fumarate [mitochondrion] + UBIQUINOL [mitochondrion innermembrane interacting with cristal space]

17. SUCCINATE-DEHYDROGENASE-UBIQUINONE-RXN:Succinate dehydrogenase (ubiquinone), EC 1.3.5.1
   Succinate [mitochondrion] + UBIQUINONE [mitochondrion innermembrane interacting with inter membrane space] => UBIQUINOL [mitochondrion innermembrane interacting with inter membrane space] + Fumarate [mitochondrion]

Subsystem: TCA cycle variation III (eukaryotic)